Path2Models BMID000000141211: Polycyclic aromatic hydrocarbon degradation
Organism: Staphylococcus lugdunensis (strain HKU09-01)
3 reactions and 1 gene.
The model assigns no subsystems; reactions are grouped by the KEGG pathway of their KEGG reaction, so a group may be only a fragment of its pathway. Arrows are two-way because the pipeline did not curate directions.

1. phenanthrene 9,10-monooxygenase (MNXR16241_i), EC 1.14.13.-
   H2O + 9,10-epoxy-9,10-dihydrophenanthrene + NAD(+) <-> H(+) + NADH(2-) + phenanthrene + dioxygen  (intracellular)
   Genes: SLGD_00348

2. R05655 (MNXR16243_i), EC 1.14.13.-
   H2O + 1-phenanthrol + NAD(+) <-> H(+) + NADH(2-) + phenanthrene + dioxygen  (intracellular)
   Genes: SLGD_00348

3. phenanthrene 1,2-monooxygenase (MNXR16242_i), EC 1.14.13.-
   H2O + 1,2-epoxy-1,2-dihydrophenanthrene + NAD(+) <-> H(+) + NADH(2-) + phenanthrene + dioxygen  (intracellular)
   Genes: SLGD_00348